One subsystem of Automatically generated from KEGG database (eljungqvist/eciGEL), a genome-scale metabolic model of an organism or community that the file does not name: 46 reactions and 19 genes.

- NAD+ + CoA + 2-Methyl-3-oxopropanoate + 0.0115135 prot_AKU25424.1 -> NADH + CO2 + Propanoyl-CoA in the cytosol. 2-Methyl-3-oxopropanoate:NAD+ oxidoreductase (CoA-propanoylating) (EC 1.2.1.27), encoded by IB49_01755. Included by getKEGGModelForOrganism (using HMMs)
- Acetyl-CoA + Propanoyl-CoA + 0.00177013 prot_AKU25442.1 -> CoA + 2-Methylacetoacetyl-CoA in the cytosol. acetyl-CoA:propanoyl-CoA 2-C-acetyltransferase; (EC 2.3.1.9, 2.3.1.16), encoded by IB49_01860. Included by getKEGGModelForOrganism (using HMMs)
- CoA + 2-Methylacetoacetyl-CoA + 13.6809 prot_AKU25442.1 -> Acetyl-CoA + Propanoyl-CoA in the cytosol. acetyl-CoA:propanoyl-CoA 2-C-acetyltransferase; (reversible) (EC 2.3.1.9, 2.3.1.16), encoded by IB49_01860. Included by getKEGGModelForOrganism (using HMMs)
- Acetyl-CoA + Propanoyl-CoA + 6.94265e-05 prot_AKU26268.1 -> CoA + 2-Methylacetoacetyl-CoA in the cytosol. acetyl-CoA:propanoyl-CoA 2-C-acetyltransferase; (EC 2.3.1.9, 2.3.1.16), encoded by IB49_07135. Included by getKEGGModelForOrganism (using HMMs)
- CoA + 2-Methylacetoacetyl-CoA + 0.0103362 prot_AKU26268.1 -> Acetyl-CoA + Propanoyl-CoA in the cytosol. acetyl-CoA:propanoyl-CoA 2-C-acetyltransferase; (reversible) (EC 2.3.1.9, 2.3.1.16), encoded by IB49_07135. Included by getKEGGModelForOrganism (using HMMs)
- Acetyl-CoA + Propanoyl-CoA + 100.406 prot_AKU26062.1 -> CoA + 2-Methylacetoacetyl-CoA in the cytosol. acetyl-CoA:propanoyl-CoA 2-C-acetyltransferase; (EC 2.3.1.9, 2.3.1.16), encoded by IB49_05740. Included by getKEGGModelForOrganism (using HMMs)
- CoA + 2-Methylacetoacetyl-CoA + 2.95643 prot_AKU26062.1 -> Acetyl-CoA + Propanoyl-CoA in the cytosol. acetyl-CoA:propanoyl-CoA 2-C-acetyltransferase; (reversible) (EC 2.3.1.9, 2.3.1.16), encoded by IB49_05740. Included by getKEGGModelForOrganism (using HMMs)
- NADH + H+ + 2-Methylacetoacetyl-CoA + 0.286011 prot_AKU26653.1 -> NAD+ + (2S,3S)-3-Hydroxy-2-methylbutanoyl-CoA in the cytosol. (2S,3S)-3-hydroxy-2-methylbutanoyl-CoA:NAD+ oxidoreductase (reversible) (EC 1.1.1.35, 1.1.1.178), encoded by IB49_09530. Included by getKEGGModelForOrganism (using HMMs)
- NAD+ + (2S,3S)-3-Hydroxy-2-methylbutanoyl-CoA + 0.143355 prot_AKU26653.1 -> NADH + H+ + 2-Methylacetoacetyl-CoA in the cytosol. (2S,3S)-3-hydroxy-2-methylbutanoyl-CoA:NAD+ oxidoreductase (EC 1.1.1.35, 1.1.1.178), encoded by IB49_09530. Included by getKEGGModelForOrganism (using HMMs)
- (2S,3S)-3-Hydroxy-2-methylbutanoyl-CoA + 0.0250003 prot_AKU26653.1 -> H2O + 2-Methylbut-2-enoyl-CoA in the cytosol. (2S,3S)-3-Hydroxy-2-methylbutanoyl-CoA hydro-liase (EC 4.2.1.17), encoded by IB49_09530. Included by getKEGGModelForOrganism (using HMMs)
- H2O + 2-Methylbut-2-enoyl-CoA + 0.000979802 prot_AKU26653.1 -> (2S,3S)-3-Hydroxy-2-methylbutanoyl-CoA in the cytosol. (2S,3S)-3-Hydroxy-2-methylbutanoyl-CoA hydro-liase (reversible) (EC 4.2.1.17), encoded by IB49_09530. Included by getKEGGModelForOrganism (using HMMs)
- (2S,3S)-3-Hydroxy-2-methylbutanoyl-CoA + 9.65329 prot_AKU25987.1 -> H2O + 2-Methylbut-2-enoyl-CoA in the cytosol. (2S,3S)-3-Hydroxy-2-methylbutanoyl-CoA hydro-liase (EC 4.2.1.17), encoded by IB49_05315. Included by getKEGGModelForOrganism (using HMMs)
- H2O + 2-Methylbut-2-enoyl-CoA + 0.210702 prot_AKU25987.1 -> (2S,3S)-3-Hydroxy-2-methylbutanoyl-CoA in the cytosol. (2S,3S)-3-Hydroxy-2-methylbutanoyl-CoA hydro-liase (reversible) (EC 4.2.1.17), encoded by IB49_05315. Included by getKEGGModelForOrganism (using HMMs)
- 3-Hydroxyisovaleryl-CoA + 0.00360999 prot_AKU26653.1 -> H2O + 4 H+ + 3-Methylcrotonyl-CoA in the cytosol. 3-hydroxyisovaleryl-CoA hydro-lyase (EC 4.2.1.17), encoded by IB49_09530. Included by getKEGGModelForOrganism (using HMMs)
- FADH2 + 3-Methylcrotonyl-CoA + 34.1406 prot_AKU26651.1 -> FAD + H+ + 3-Methylbutanoyl-CoA in the cytosol. 3-methylbutanoyl-CoA:electron-transfer flavoprotein 2,3-oxidoreductase (EC 1.3.8.4, 1.3.8.7), encoded by IB49_09520. Included by getKEGGModelForOrganism (using HMMs)
- FADH2 + 3-Methylcrotonyl-CoA + 0.0472 prot_AKU27544.1 -> FAD + H+ + 3-Methylbutanoyl-CoA in the cytosol. 3-methylbutanoyl-CoA:electron-transfer flavoprotein 2,3-oxidoreductase (EC 1.3.8.4, 1.3.8.7), encoded by IB49_15415. Included by getKEGGModelForOrganism (using HMMs)
- FADH2 + 3-Methylcrotonyl-CoA + 0.287872 prot_AKU26065.1 -> FAD + H+ + 3-Methylbutanoyl-CoA in the cytosol. 3-methylbutanoyl-CoA:electron-transfer flavoprotein 2,3-oxidoreductase (EC 1.3.8.4, 1.3.8.7), encoded by IB49_05755. Included by getKEGGModelForOrganism (using HMMs)
- ATP + HCO3- + 3-Methylcrotonyl-CoA + 102.627 prot_AKU27989.1 -> ADP + Orthophosphate + H+ + 3-Methylglutaconyl-CoA in the cytosol. 3-Methylcrotonoyl-CoA:carbon-dioxide ligase (ADP-forming) (EC 6.4.1.4), encoded by IB49_18380. Included by getKEGGModelForOrganism (using HMMs)
- H2O + 3-Methylglutaconyl-CoA + 13.9946 prot_AKU25987.1 -> (S)-3-Hydroxy-3-methylglutaryl-CoA in the cytosol. (S)-3-Hydroxy-3-methylglutaryl-CoA hydro-lyase (trans-3-methylglutaconyl-CoA-forming) (reversible) (EC 4.2.1.18), encoded by IB49_05315. Included by getKEGGModelForOrganism (using HMMs)
- (S)-3-Hydroxy-3-methylglutaryl-CoA + 3.45796 prot_AKU25987.1 -> H2O + 3-Methylglutaconyl-CoA in the cytosol. (S)-3-Hydroxy-3-methylglutaryl-CoA hydro-lyase (trans-3-methylglutaconyl-CoA-forming) (EC 4.2.1.18), encoded by IB49_05315. Included by getKEGGModelForOrganism (using HMMs)
- ATP + HCO3- + 3-Methylcrotonyl-CoA + 0.286831 prot_AKU27986.1 -> ADP + Orthophosphate + H+ + 3-Methylglutaconyl-CoA in the cytosol. 3-Methylcrotonoyl-CoA:carbon-dioxide ligase (ADP-forming) (EC 6.4.1.4), encoded by IB49_18360. Included by getKEGGModelForOrganism (using HMMs)
- 3-Hydroxyisovaleryl-CoA + 3.54821 prot_AKU25987.1 -> H2O + 4 H+ + 3-Methylcrotonyl-CoA in the cytosol. 3-hydroxyisovaleryl-CoA hydro-lyase (EC 4.2.1.17), encoded by IB49_05315. Included by getKEGGModelForOrganism (using HMMs)
- Thiamin diphosphate + 3-Methyl-2-oxobutanoic acid + 22.8467 prot_AKU26498.1 -> CO2 + 2-Methyl-1-hydroxypropyl-ThPP in the cytosol. rxn07430 (EC 1.2.4.4), encoded by IB49_08605. Included by getKEGGModelForOrganism (using HMMs)
- Thiamin diphosphate + 3-Methyl-2-oxobutanoic acid + 0.000401332 prot_AKU26497.1 -> CO2 + 2-Methyl-1-hydroxypropyl-ThPP in the cytosol. rxn07430 (EC 1.2.4.4), encoded by IB49_08600. Included by getKEGGModelForOrganism (using HMMs)
- Thiamin diphosphate + 3-Methyl-2-oxobutanoic acid + 0.000166522 prot_AKU25698.1 -> CO2 + 2-Methyl-1-hydroxypropyl-ThPP in the cytosol. rxn07430 (EC 1.2.4.4), encoded by IB49_03675. Included by getKEGGModelForOrganism (using HMMs)
- Thiamin diphosphate + 3-Methyl-2-oxobutanoic acid + 1.56749 prot_AKU25699.1 -> CO2 + 2-Methyl-1-hydroxypropyl-ThPP in the cytosol. rxn07430 (EC 1.2.4.4), encoded by IB49_03680. Included by getKEGGModelForOrganism (using HMMs)
- Thiamin diphosphate + 4-Methyl-2-oxopentanoate + 6.85956 prot_AKU26498.1 -> CO2 + 3-Methyl-1-hydroxybutyl-ThPP in the cytosol. rxn07432 (EC 1.2.4.4), encoded by IB49_08605. Included by getKEGGModelForOrganism (using HMMs)
- Thiamin diphosphate + 4-Methyl-2-oxopentanoate + 0.0600631 prot_AKU26497.1 -> CO2 + 3-Methyl-1-hydroxybutyl-ThPP in the cytosol. rxn07432 (EC 1.2.4.4), encoded by IB49_08600. Included by getKEGGModelForOrganism (using HMMs)
- Thiamin diphosphate + 4-Methyl-2-oxopentanoate + 0.0110119 prot_AKU25698.1 -> CO2 + 3-Methyl-1-hydroxybutyl-ThPP in the cytosol. rxn07432 (EC 1.2.4.4), encoded by IB49_03675. Included by getKEGGModelForOrganism (using HMMs)
- Thiamin diphosphate + 4-Methyl-2-oxopentanoate + 0.755709 prot_AKU25699.1 -> CO2 + 3-Methyl-1-hydroxybutyl-ThPP in the cytosol. rxn07432 (EC 1.2.4.4), encoded by IB49_03680. Included by getKEGGModelForOrganism (using HMMs)
- Thiamin diphosphate + (S)-3-Methyl-2-oxopentanoic acid + 0.153824 prot_AKU26498.1 -> CO2 + 2-Methyl-1-hydroxybutyl-ThPP in the cytosol. rxn07434 (EC 1.2.4.4), encoded by IB49_08605. Included by getKEGGModelForOrganism (using HMMs)
- Thiamin diphosphate + (S)-3-Methyl-2-oxopentanoic acid + 0.00356173 prot_AKU26497.1 -> CO2 + 2-Methyl-1-hydroxybutyl-ThPP in the cytosol. rxn07434 (EC 1.2.4.4), encoded by IB49_08600. Included by getKEGGModelForOrganism (using HMMs)
- Thiamin diphosphate + (S)-3-Methyl-2-oxopentanoic acid + 2.92278e-05 prot_AKU25698.1 -> CO2 + 2-Methyl-1-hydroxybutyl-ThPP in the cytosol. rxn07434 (EC 1.2.4.4), encoded by IB49_03675. Included by getKEGGModelForOrganism (using HMMs)
- Thiamin diphosphate + (S)-3-Methyl-2-oxopentanoic acid + 0.134079 prot_AKU25699.1 -> CO2 + 2-Methyl-1-hydroxybutyl-ThPP in the cytosol. rxn07434 (EC 1.2.4.4), encoded by IB49_03680. Included by getKEGGModelForOrganism (using HMMs)
- ATP + CoA + Methylmalonate + 0.274589 prot_AKU27262.1 -> Diphosphate + AMP + (R)-Methylmalonyl-CoA in the cytosol. methylmalonate:CoA ligase (AMP-forming) (EC 6.2.1.-), encoded by IB49_13605. Included by getKEGGModelForOrganism (using HMMs)
- H2O + NAD+ + (S)-Methylmalonate semialdehyde + 76.3147 prot_AKU26059.1 -> NADH + 2 H+ + Methylmalonate in the cytosol. (S)-Methylmalonate semialdehyde:NAD+ oxidoreductase (EC 1.2.1.3), encoded by IB49_05715. Included by getKEGGModelForOrganism (using HMMs)
- 2-Oxoglutarate + L-3-Aminoisobutanoate + 1.06105 prot_AKU26914.1 -> L-Glutamate + (S)-Methylmalonate semialdehyde in the cytosol. L-3-amino-isobutanoate:2-oxoglutarate aminotransferase (EC 2.6.1.22), encoded by IB49_11235. Included by getKEGGModelForOrganism (using HMMs)
- L-Glutamate + (S)-Methylmalonate semialdehyde + 0.0158114 prot_AKU26914.1 -> 2-Oxoglutarate + L-3-Aminoisobutanoate in the cytosol. L-3-amino-isobutanoate:2-oxoglutarate aminotransferase (reversible) (EC 2.6.1.22), encoded by IB49_11235. Included by getKEGGModelForOrganism (using HMMs)
- NADH + H+ + (S)-Methylmalonate semialdehyde + 4.83727 prot_AKU27543.1 -> NAD+ + (S)-3-Hydroxyisobutyrate in the cytosol. 3-Hydroxy-2-methylpropanoate:NAD+ oxidoreductase (reversible) (EC 1.1.1.31, 1.1.1.35), encoded by IB49_15410. Included by getKEGGModelForOrganism (using HMMs)
- NAD+ + (S)-3-Hydroxyisobutyrate + 0.0226882 prot_AKU27543.1 -> NADH + H+ + (S)-Methylmalonate semialdehyde in the cytosol. 3-Hydroxy-2-methylpropanoate:NAD+ oxidoreductase (EC 1.1.1.31, 1.1.1.35), encoded by IB49_15410. Included by getKEGGModelForOrganism (using HMMs)
- NADH + H+ + (S)-Methylmalonate semialdehyde + 6.62686 prot_AKU26653.1 -> NAD+ + (S)-3-Hydroxyisobutyrate in the cytosol. 3-Hydroxy-2-methylpropanoate:NAD+ oxidoreductase (reversible) (EC 1.1.1.31, 1.1.1.35), encoded by IB49_09530. Included by getKEGGModelForOrganism (using HMMs)
- NAD+ + (S)-3-Hydroxyisobutyrate + 0.137628 prot_AKU26653.1 -> NADH + H+ + (S)-Methylmalonate semialdehyde in the cytosol. 3-Hydroxy-2-methylpropanoate:NAD+ oxidoreductase (EC 1.1.1.31, 1.1.1.35), encoded by IB49_09530. Included by getKEGGModelForOrganism (using HMMs)
- H2O + 2-Methylprop-2-enoyl-CoA + 0.0126586 prot_AKU26653.1 -> (S)-3-Hydroxyisobutyryl-CoA in the cytosol. (S)-3-Hydroxyisobutyryl-CoA hydro-lyase (EC 4.2.1.17), encoded by IB49_09530. Included by getKEGGModelForOrganism (using HMMs)
- (S)-3-Hydroxyisobutyryl-CoA + 0.0616497 prot_AKU26653.1 -> H2O + 2-Methylprop-2-enoyl-CoA in the cytosol. (S)-3-Hydroxyisobutyryl-CoA hydro-lyase (reversible) (EC 4.2.1.17), encoded by IB49_09530. Included by getKEGGModelForOrganism (using HMMs)
- H2O + 2-Methylprop-2-enoyl-CoA + 1.10544 prot_AKU25987.1 -> (S)-3-Hydroxyisobutyryl-CoA in the cytosol. (S)-3-Hydroxyisobutyryl-CoA hydro-lyase (EC 4.2.1.17), encoded by IB49_05315. Included by getKEGGModelForOrganism (using HMMs)
- (S)-3-Hydroxyisobutyryl-CoA + 0.763548 prot_AKU25987.1 -> H2O + 2-Methylprop-2-enoyl-CoA in the cytosol. (S)-3-Hydroxyisobutyryl-CoA hydro-lyase (reversible) (EC 4.2.1.17), encoded by IB49_05315. Included by getKEGGModelForOrganism (using HMMs)

Genes: IB49_01755, IB49_01860, IB49_07135, IB49_05740, IB49_05315, IB49_13605, IB49_05715, IB49_09520, IB49_15415, IB49_05755, IB49_09530, IB49_18380, IB49_18360, IB49_11235, IB49_15410, IB49_08605, IB49_08600, IB49_03675, IB49_03680

Subsystem: Valine, leucine and isoleucine degradation